Pyrimidine catabolism in Akkermansia sp KLE1798
Subsystem of AGORA2 Akkermansia sp KLE1798, a genome-scale metabolic model of Akkermansia sp KLE1798, version 2.01. It holds 5 reactions and 1 gene.

reaction | equation | compartment | EC | gene rule | PMID
5-Nucleotidase (dUMP) | dUMP + H2O → Deoxyuridine + phosphate | cytosol | 3.1.3.5, 3.1.3.89 | HMPREF3039_RS12050 | -
5-Nucleotidase (UMP) | H2O + UMP → phosphate + Uridine | cytosol | 3.1.3.5 | HMPREF3039_RS12050 | -
5-Nucleotidase (dCMP) | dCMP + H2O → Deoxycytidine + phosphate | cytosol | 3.1.3.5, 3.1.3.89 | HMPREF3039_RS12050 | -
5-Nucleotidase (CMP) | CMP + H2O → Cytidine + phosphate | cytosol | 3.1.3.5, 3.1.3.91 | HMPREF3039_RS12050 | -
5-Nucleotidase (dTMP) | dTMP + H2O → phosphate + Thymidine | cytosol | 3.1.3.35, 3.1.3.5, 3.1.3.89 | HMPREF3039_RS12050 | -